One subsystem of EMBL GEMs Anaerococcus vaginalis PH9, a genome-scale metabolic model of Anaerococcus vaginalis PH9: 3 reactions.
The model file names no subsystems; reactions are grouped by the subsystem or pathway that their identifiers have in BiGG, VMH, KEGG or MetaCyc, so a group may be only a fragment of its pathway.

- H+ + NADPH + O2 + Stearoyl-CoA (n-C18:0CoA) -> 2 H2O + NADP+ + Octadecenoyl-CoA (n-C18:1CoA) in the cytosol. Stearoyl CoA desaturase  n C180CoA   n C181CoA (EC 1.14.19.1), no gene assigned.
- ATP + 9 CoA + 8 FAD + 8 H2O + 8 NAD+ + Octadecanoate (n-C18:0) -> 9 Acetyl-CoA + AMP + 8 FADH2 + 8 H+ + 8 NADH + Diphosphate in the cytosol. Fatty acid oxidation (octadecanoate), no gene assigned.
- 3 H+ + Malonyl-CoA + 2 NADPH + Octadecanoate (n-C18:0) -> CO2 + CoA + H2O + 2 NADP+ + Arachidic acid in the cytosol. FAS200, no gene assigned.

Subsystem: Fatty Acid Metabolism